Folate biosynthesis - Streptococcus suis 98HAH33 (serotype 2)
KEGG pathway ssv00790
Organism: Streptococcus suis 98HAH33 (serotype 2) (Prokaryotes > Bacteria > Bacilli > Streptococcus)
The steps and any description are KEGG's general ones. This genome's genes are matched to them by orthology.
Class: Metabolism > Metabolism of cofactors and vitamins

Tetrahydrofolate biosynthesis, GTP => THF (module M00126, partly present):
1. GTP => Formamidopyrimidine nucleoside triphosphate. GTP + H2O <=> Formamidopyrimidine nucleoside triphosphate (R00428, EC 3.5.4.16). Catalysed by GTP cyclohydrolase IA: SSU98_1160.
2. Formamidopyrimidine nucleoside triphosphate => 2,5-Diaminopyrimidine nucleoside triphosphate. Formamidopyrimidine nucleoside triphosphate + H2O <=> 2,5-Diaminopyrimidine nucleoside triphosphate + Formate (R05046, EC 3.5.4.16). Catalysed by GTP cyclohydrolase IA: SSU98_1160.
3. 2,5-Diaminopyrimidine nucleoside triphosphate <=> 2,5-Diamino-6-(5'-triphosphoryl-3',4'-trihydroxy-2'-oxopentyl)-amino-4-oxopyrimidine (R05048, EC 3.5.4.16). Catalysed by GTP cyclohydrolase IA: SSU98_1160.
4. 2,5-Diamino-6-(5'-triphosphoryl-3',4'-trihydroxy-2'-oxopentyl)-amino-4-oxopyrimidine => 7,8-Dihydroneopterin 3'-triphosphate. 7,8-Dihydroneopterin 3'-triphosphate + H2O <=> 2,5-Diamino-6-(5'-triphosphoryl-3',4'-trihydroxy-2'-oxopentyl)-amino-4-oxopyrimidine (R04639, EC 3.5.4.16). Catalysed by GTP cyclohydrolase IA: SSU98_1160.
5. 7,8-Dihydroneopterin 3'-triphosphate => Dihydroneopterin phosphate. Reaction R04638. No gene is listed for this step.
6. Dihydroneopterin phosphate => 7,8-Dihydroneopterin. Reaction R04621. No gene is listed for this step.
7. 7,8-Dihydroneopterin => 6-(Hydroxymethyl)-7,8-dihydropterin. 7,8-Dihydroneopterin <=> Glycolaldehyde + 6-(Hydroxymethyl)-7,8-dihydropterin (R03504, EC 4.1.2.25). Catalysed by 7,8-dihydroneopterin aldolase/epimerase/oxygenase: SSU98_1158.
8. 6-(Hydroxymethyl)-7,8-dihydropterin => 6-Hydroxymethyl-7,8-dihydropterin diphosphate. ATP + 6-(Hydroxymethyl)-7,8-dihydropterin <=> AMP + 6-Hydroxymethyl-7,8-dihydropterin diphosphate (R03503, EC 2.7.6.3). Catalysed by 2-amino-4-hydroxy-6-hydroxymethyldihydropteridine diphosphokinase: SSU98_1156.
9. From the product of step 7: 6-(Hydroxymethyl)-7,8-dihydropterin => Dihydropteroate. 6-(Hydroxymethyl)-7,8-dihydropterin + 4-Aminobenzoate <=> Dihydropteroate + H2O (R03066, EC 2.5.1.15). Catalysed by dihydropteroate synthase: SSU98_1159.
10. From the product of step 8: 6-Hydroxymethyl-7,8-dihydropterin diphosphate => Dihydropteroate. 6-Hydroxymethyl-7,8-dihydropterin diphosphate + 4-Aminobenzoate <=> Diphosphate + Dihydropteroate (R03067, EC 2.5.1.15). Catalysed by dihydropteroate synthase: SSU98_1159.
11. Dihydropteroate => Dihydrofolate. ATP + Dihydropteroate + L-Glutamate <=> ADP + Orthophosphate + Dihydrofolate (R02237, EC 6.3.2.12, 6.3.2.17). Catalysed by dihydrofolate synthase / folylpolyglutamate synthase: SSU98_0139, SSU98_0056.
12. Dihydrofolate <=> Tetrahydrofolate. Tetrahydrofolate + NAD+ <=> Dihydrofolate + NADH + H+ (R00936, EC 1.5.1.3). Catalysed by dihydrofolate reductase: SSU98_0835. Alternatively: Tetrahydrofolate + NADP+ <=> Dihydrofolate + NADPH + H+ (R00939, EC 1.5.1.3). Catalysed by dihydrofolate reductase: SSU98_0835.

Further reactions:
* 7,8-Dihydroneopterin => 7,8-Dihydroxanthopterin. 7,8-Dihydroneopterin + Oxygen <=> 7,8-Dihydroxanthopterin + Formate + Glycolaldehyde (R11037, EC 1.13.11.81). Catalysed by 7,8-dihydroneopterin aldolase/epimerase/oxygenase: SSU98_1158.
* 7,8-Dihydroneopterin <=> 7,8-Dihydromonapterin (R11073, EC 5.1.99.8). Catalysed by 7,8-dihydroneopterin aldolase/epimerase/oxygenase: SSU98_1158.
* Dihydrofolate <=> Folate. Dihydrofolate + NAD+ <=> Folate + NADH + H+ (R02235, EC 1.5.1.3). Catalysed by dihydrofolate reductase: SSU98_0835.
* Folate => Tetrahydrofolate. Tetrahydrofolate + 2 NAD+ <=> Folate + 2 NADH + 2 H+ (R00937, EC 1.5.1.3). Catalysed by dihydrofolate reductase: SSU98_0835.
* Tetrahydrofolate <=> THF-L-glutamate. ATP + Tetrahydrofolate + L-Glutamate <=> ADP + Orthophosphate + THF-L-glutamate (R00942, EC 6.3.2.17). Catalysed by dihydrofolate synthase / folylpolyglutamate synthase: SSU98_0139, SSU98_0056.
* Folate => Tetrahydrofolate. Tetrahydrofolate + 2 NADP+ <=> Folate + 2 NADPH + 2 H+ (R00940, EC 1.5.1.3). Catalysed by dihydrofolate reductase: SSU98_0835.
* Dihydrofolate <=> Folate. Dihydrofolate + NADP+ <=> Folate + NADPH + H+ (R02236, EC 1.5.1.3). Catalysed by dihydrofolate reductase: SSU98_0835.
* 7,8-Dihydrobiopterin => Tetrahydrobiopterin. Tetrahydrobiopterin + NADP+ <=> 7,8-Dihydrobiopterin + NADPH + H+ (R11765, EC 1.5.1.3). Catalysed by dihydrofolate reductase: SSU98_0835.
* THF-polyglutamate <=> THF-polyglutamate. ATP + THF-polyglutamate(n) + L-Glutamate <=> ADP + Orthophosphate + THF-polyglutamate(n+1) (R04241, EC 6.3.2.17). Catalysed by dihydrofolate synthase / folylpolyglutamate synthase: SSU98_0139, SSU98_0056.

Compounds on the reference map, across all species:
GTP; Tetrahydrofolate; 5-Phospho-alpha-D-ribose 1-diphosphate; 4-Hydroxybenzoate; Chorismate; Glycolaldehyde; Dihydrobiopterin; Tetrahydrobiopterin; Dihydrofolate; Folate; 4-Aminobenzoate; Sepiapterin; Dihydropteroate; 5,6,7,8-Tetrahydromethanopterin; 6-(Hydroxymethyl)-7,8-dihydropterin; 2,5-Diamino-6-(5-phospho-D-ribosylamino)pyrimidin-4(3H)-one; Pyrimidodiazepine; 7,8-Dihydrobiopterin; THF-polyglutamate; 6-Pyruvoyltetrahydropterin; 6-Lactoyl-5,6,7,8-tetrahydropterin; 6-Hydroxymethyl-7,8-dihydropterin diphosphate; 7,8-Dihydroneopterin; 7,8-Dihydroneopterin 3'-triphosphate; Formamidopyrimidine nucleoside triphosphate; 2,5-Diaminopyrimidine nucleoside triphosphate; Molybdopterin; Dihydroneopterin phosphate; Neopterin; 7,8-Dihydromethanopterin; 2,5-Diamino-6-(5'-triphosphoryl-3',4'-trihydroxy-2'-oxopentyl)-amino-4-oxopyrimidine; Biopterin; THF-L-glutamate; 4-Amino-4-deoxychorismate; 4a-Hydroxytetrahydrobiopterin; 7-Cyano-7-carbaguanine; 7-Aminomethyl-7-carbaguanine; Molybdoenzyme molybdenum cofactor; Precursor Z; Tetrahydrosarcinapterin; Adenylated molybdopterin; Guanylyl molybdenum cofactor; 6-Carboxy-5,6,7,8-tetrahydropterin; 7-Carboxy-7-carbaguanine; L-threo-Tetrahydrobiopterin; 4-(beta-D-Ribofuranosyl)aniline 5'-phosphate; N-[(7,8-Dihydropterin-6-yl)methyl]-4-(beta-D-ribofuranosyl)aniline 5'-phosphate; 7,8-Dihydroneopterin 2'-phosphate; 7,8-Dihydroneopterin 2',3'-cyclic phosphate; 5,6,7,8-Tetrahydromonapterin; 7,8-Dihydromonapterin; 7,8-Dihydroxanthopterin; 7,8-Dihydromonapterin 3'-triphosphate; 4-(beta-D-Ribofuranosyl)phenol 5'-phosphate; (8S)-3',8-Cyclo-7,8-dihydroguanosine 5'-triphosphate; Cytidylyl molybdenum cofactor; Thio-molybdenum cofactor; 6-(1'-Hydroxy-2'-oxopropyl)-tetrahydropterin

Related pathways:
* Purine metabolism; Benzoate degradation; Phenylalanine, tyrosine and tryptophan biosynthesis; One carbon pool by folate; Methane metabolism
